One subsystem of H_parainfluenzae (behzadk/ParaGEM), a genome-scale metabolic model of an organism or community that the file does not name: 3 reactions and 3 genes.
The model file names no subsystems; reactions are grouped by the subsystem or pathway that their identifiers have in BiGG, VMH, KEGG or MetaCyc, so a group may be only a fragment of its pathway.

- CMP + CTP <-> 2 CDP in the cytosol. Adenylate kinase, encoded by EGC72571_1.
- CTP + DCMP <-> CDP + DCDP in the cytosol. Adenylate kinase, encoded by EGC72571_1.
- ATP + H+ + Sulfate -> Adenosine 5'-phosphosulfate + Diphosphate in the cytosol. Sulfate adenylyltransferase (EC 2.7.7.4), encoded by EGC72361_1 and EGC72362_1.

Genes: EGC72571_1, EGC72361_1, EGC72362_1

Subsystem: Nucleotides